# Cyanoamino acid metabolism - Treponema pallidum subsp. pallidum Mexico A
KEGG pathway tpo00460
Organism: Treponema pallidum subsp. pallidum Mexico A (Prokaryotes > Bacteria > Spirochaetota > Treponema)
Derived from the reference map by orthology, which does not show that the pathway is active here.
Class: Metabolism > Metabolism of other amino acids

Reactions
  L-Aspartate => L-Asparagine. ATP + L-Aspartate + Ammonia <=> AMP + Diphosphate + L-Asparagine (R00483, EC 6.3.1.1). Catalysed by aspartate--ammonia ligase: asnA (TPAMA_0556).
  Glycine <=> L-Serine. 5,10-Methylenetetrahydrofolate + Glycine + H2O <=> Tetrahydrofolate + L-Serine (R00945, EC 2.1.2.1). Catalysed by glycine hydroxymethyltransferase: glyA (TPAMA_0329).
